Heme synthesis in Staphylococcus aureus M1359
Subsystem of AGORA2 Staphylococcus aureus M1359, a genome-scale metabolic model of Staphylococcus aureus M1359, version 2.01. It holds 10 reactions and 10 genes.

- L-Glutamate 1-semialdehyde ⇌ 5-Amino-4-oxopentanoate in the cytosol. glutamate-1-semialdehyde aminotransferase (EC 5.4.3.8), encoded by U7W_RS17375 or U7W_RS16245. MetaNetX MNXR2422.
- 2 5-Amino-4-oxopentanoate → 2 H2O + H+ + Porphobilinogen in the cytosol. Porphobilinogen Synthase (EC 4.2.1.24), encoded by U7W_RS16250. Rhea 24067; KEGG R00036; MetaNetX MNXR103095.
- H2O + 4 Porphobilinogen → Hydroxymethylbilane + 4 Ammonium in the cytosol. Hydroxymethylbilane Synthase (EC 2.5.1.61, 4.3.1.8), encoded by U7W_RS16260. Rhea 13188; KEGG R00084; MetaNetX MNXR100658.
- Hydroxymethylbilane → H2O + Uroporphyrinogen III in the cytosol. Uroporphyrinogen-Iii Synthase (EC 4.2.1.75), encoded by U7W_RS16255. KEGG R03165; MetaNetX MNXR105139.
- 4 H+ + Uroporphyrinogen III → 4 CO2 + Coproporphyrinogen III in the cytosol. Uroporphyrinogen Decarboxylase (Uroporphyrinogen Iii) (EC 4.1.1.37), encoded by U7W_RS17080. KEGG R03197; MetaNetX MNXR105140.
- Coproporphyrinogen III + 2 H+ + O2 → 2 CO2 + 2 H2O + Protoporphyrinogen IX in the cytosol. Coproporphyrinogen Oxidase (O2 Required) (EC 1.3.3.3), encoded by U7W_RS15845. Rhea 18260; KEGG R03220; MetaNetX MNXR96880.
- 3 O2 + 2 Protoporphyrinogen IX → 6 H2O + 2 Protoporphyrin in the cytosol. protoporphyrin hydrolase (EC 1.3.3.4), encoded by U7W_RS17070. MetaNetX MNXR69777.
- Fe2+ + Protoporphyrin → 2 H+ + Protoheme in the cytosol. Ferrochelatase, Cytosol, encoded by U7W_RS17075. MetaNetX MNXR70157.
- Farnesyl diphosphate + H2O + Protoheme → Heme O + Diphosphate in the cytosol. Heme O synthase (EC 2.5.1.-), encoded by U7W_RS13410. MetaNetX MNXR83103.
- UroporphyrinogenI + 4 H+ → 4 CO2 + Coproporphyrinogen I in the cytosol. uroporphyrinogen decarboxylase (uroporphyrinogen I) (EC 4.1.1.37), encoded by U7W_RS17080. MetaNetX MNXR5289.